One subsystem of AGORA 1.03 Bacteroides massiliensis B846dnLKV334 = Timone 84634 = DSM 17679 = JCM 13223, a genome-scale metabolic model of Bacteroides massiliensis B846dnLKV334 = Timone 84634 = DSM 17679 = JCM 13223: 18 reactions and 5 genes.

- L-alanyl-L-aspartate + H2O <-> L-alanine + L-aspartate(1-) in the cytosol. Hydrolysis of L-alanyl-L-aspartate, encoded by (g.29559.CDS.1969 or g.29559.CDS.2411) or g.29559.CDS.3639 or (g.29559.CDS.832 or g.29559.CDS.1253).
- L-alanyl-L-glutamine + H2O <-> L-alanine + L-glutamine in the cytosol. Hydrolysis of L-alanyl-L-glutamine, encoded by (g.29559.CDS.2411 or g.29559.CDS.1969) or g.29559.CDS.3639 or (g.29559.CDS.1253 or g.29559.CDS.832).
- L-alanyl-L-glutamate + H2O <-> L-alanine + L-glutamate(1-) in the cytosol. Hydrolysis of L-alanyl-L-glutamate, encoded by (g.29559.CDS.2411 or g.29559.CDS.1969) or g.29559.CDS.3639 or (g.29559.CDS.832 or g.29559.CDS.1253).
- L-alanylglycine + H2O <-> L-alanine + Glycine in the cytosol. Hydrolysis of L-alanylglycine, encoded by (g.29559.CDS.1969 or g.29559.CDS.2411) or g.29559.CDS.3639 or (g.29559.CDS.1253 or g.29559.CDS.832).
- L-alanyl-L-histidine + H2O <-> L-alanine + L-histidine in the cytosol. Hydrolysis of L-alanyl-L-histidine, encoded by (g.29559.CDS.2411 or g.29559.CDS.1969) or g.29559.CDS.3639 or (g.29559.CDS.832 or g.29559.CDS.1253).
- L-alanyl-L-leucine + H2O <-> L-alanine + L-leucine in the cytosol. Hydrolysis of L-alanyl-L-leucine, encoded by (g.29559.CDS.2411 or g.29559.CDS.1969) or g.29559.CDS.3639 or (g.29559.CDS.1253 or g.29559.CDS.832).
- L-alanyl-L-threonine + H2O <-> L-alanine + L-threonine in the cytosol. Hydrolysis of L-alanyl-L-threonine, encoded by (g.29559.CDS.1969 or g.29559.CDS.2411) or g.29559.CDS.3639 or (g.29559.CDS.1253 or g.29559.CDS.832).
- H2O + L-methionyl-L-alanine <-> L-alanine + L-methionine in the cytosol. Hydrolysis of L-methionyl-L-alanine, encoded by (g.29559.CDS.2411 or g.29559.CDS.1969) or g.29559.CDS.3639 or (g.29559.CDS.832 or g.29559.CDS.1253).
- Glycyl-L-methionine + H2O <-> Glycine + L-methionine in the cytosol. Hydrolysis of Glycyl-L-methionine, encoded by (g.29559.CDS.1969 or g.29559.CDS.2411) or g.29559.CDS.3639 or (g.29559.CDS.832 or g.29559.CDS.1253).
- Glycyl-L-asparagine + H2O <-> L-asparagine + Glycine in the cytosol. Hydrolysis of Glycyl-L-asparagine, encoded by (g.29559.CDS.1969 or g.29559.CDS.2411) or g.29559.CDS.3639 or (g.29559.CDS.1253 or g.29559.CDS.832).
- Glycyl-L-aspartate + H2O <-> L-aspartate(1-) + Glycine in the cytosol. Hydrolysis of Glycyl-L-aspartate, encoded by (g.29559.CDS.2411 or g.29559.CDS.1969) or g.29559.CDS.3639 or (g.29559.CDS.1253 or g.29559.CDS.832).
- Glycyl-L-glutamine + H2O <-> L-glutamine + Glycine in the cytosol. Hydrolysis of Glycyl-L-glutamine, encoded by (g.29559.CDS.2411 or g.29559.CDS.1969) or g.29559.CDS.3639 or (g.29559.CDS.832 or g.29559.CDS.1253).
- Glycyl-L-glutamate + H2O <-> L-glutamate(1-) + Glycine in the cytosol. Hydrolysis of Glycyl-L-glutamate, encoded by (g.29559.CDS.2411 or g.29559.CDS.1969) or g.29559.CDS.3639 or (g.29559.CDS.1253 or g.29559.CDS.832).
- Glycylleucine + H2O <-> Glycine + L-leucine in the cytosol. Hydrolysis of Glycylleucine (EC 3.4.11.2), encoded by (g.29559.CDS.1969 or g.29559.CDS.2411) or g.29559.CDS.3639 or (g.29559.CDS.832 or g.29559.CDS.1253).
- Glycylphenylalanine + H2O <-> Glycine + L-phenylalanine in the cytosol. Hydrolysis of Glycylphenylalanine (EC 3.4.11.2, 3.4.13), encoded by (g.29559.CDS.2411 or g.29559.CDS.1969) or g.29559.CDS.3639 or (g.29559.CDS.832 or g.29559.CDS.1253).
- Glycylproline + H2O <-> Glycine + L-proline in the cytosol. Hydrolysis of Prolylglycine (EC 3.4.13.18), encoded by (g.29559.CDS.1969 or g.29559.CDS.2411) or g.29559.CDS.3639 or (g.29559.CDS.1253 or g.29559.CDS.832).
- Glycyl-L-tyrosine + H2O <-> Glycine + L-tyrosine in the cytosol. Hydrolysis of Glycyl-L-tyrosine, encoded by (g.29559.CDS.1969 or g.29559.CDS.2411) or g.29559.CDS.3639 or (g.29559.CDS.832 or g.29559.CDS.1253).
- Gly-Cys + H2O -> L-cysteine + Glycine in the cytosol. Gly-Cys aminopeptidase, encoded by (g.29559.CDS.2411 or g.29559.CDS.1969) or g.29559.CDS.3639 or (g.29559.CDS.832 or g.29559.CDS.1253).

Genes: g.29559.CDS.1969, g.29559.CDS.2411, g.29559.CDS.3639, g.29559.CDS.832, g.29559.CDS.1253

Subsystem: Peptide metabolism